ubiquinol-9 biosynthesis (prokaryotic) in an organism or community that the file does not name
Subsystem of ecoli_k12 (kshitijtandon/fisabio-gapseq-workshop), a genome-scale metabolic model of an organism or community that the file does not name. It holds 12 reactions and 3 genes.

1. rxn03391, EC 2.1.1.201
   S-Adenosyl-L-methionine + 2-Hexaprenyl-6-methoxy-1,4-benzoquinone => H+ + S-Adenosyl-homocysteine + 2-Hexaprenyl-3-methyl-6-methoxy-1,4-benzoquinone  (cytosol)
   Genes: YP_026269.1

2. S-adenosyl-L-methionine:3-(all-trans-octaprenyl)benzene-1,2-diol 2-O-methyltransferase, EC 2.1.1.222
   S-Adenosyl-L-methionine + 2-Octaprenyl-6-hydroxyphenol <=> H+ + S-Adenosyl-homocysteine + 2-Octaprenyl-6-methoxyphenol  (cytosol)
   Genes: NP_416735.1

3. S-adenosyl-L-methionine:2-nonaprenyl-3-methyl-5-hydroxy-6-methoxy-1,4-benzoquinone 3-O-methyltransferase, EC 2.1.1.64
   S-Adenosyl-L-methionine + 3-Demethylubiquinone-9 <=> S-Adenosyl-homocysteine + Ubiquinone-9  (cytosol)
   Genes: NP_416735.1

4. 5-demethylubiquinone-8 methyltransferase, EC 2.1.1.64
   S-Adenosyl-L-methionine + 2-Octaprenyl-3-methyl-5-hydroxy-6-methoxy-1,4-benzoquinol <=> H+ + S-Adenosyl-homocysteine + Ubiquinol-8  (cytosol)
   Genes: NP_416735.1

5. 3-demethylubiquinone-9 3-o-methyltransferase, EC 2.1.1.64
   S-Adenosyl-L-methionine + 2-Octaprenyl-3-methyl-5-hydroxy-6-methoxy-1,4-benzoquinone <=> H+ + S-Adenosyl-homocysteine + Ubiquinone-8  (cytosol)
   Genes: NP_416735.1

6. S-adenosyl-L-methionine:3-polyprenylcatechol 1-O-methyltransferase, EC 2.1.1.222
   S-Adenosyl-L-methionine + 3-Polyprenylcatechol <=> H+ + S-Adenosyl-homocysteine + 2-Polyprenyl-6-methoxyphenol  (cytosol)
   Genes: NP_416735.1

7. R08781, EC 2.1.1.64
   S-Adenosyl-L-methionine + 2-Polyprenyl-3-methyl-5-hydroxy-6-methoxy-1,4-benzoquinone <=> H+ + S-Adenosyl-homocysteine + Q  (cytosol)
   Genes: NP_416735.1

8. rxn03397_c0, EC 2.1.1.201
   S-Adenosyl-L-methionine + 2-Octaprenyl-6-methoxy-1,4-benzoquinone => H+ + S-Adenosyl-homocysteine + 2-Octaprenyl-3-methyl-6-methoxy-1,4-benzoquinone  (cytosol)
   Genes: YP_026269.1

9. rxn03894, EC 2.5.1.39
   4-Hydroxybenzoate + all-trans-Hexaprenyl diphosphate => PPi + H+ + 3-Hexaprenyl-4-hydroxybenzoate  (cytosol)
   Genes: NP_418464.1

10. solanesyl-diphosphate:4-hydroxybenzoate nonaprenyltransferase, EC 2.5.1.39
   4-Hydroxybenzoate + Solanesyl diphosphate => PPi + H+ + Nonaprenyl-4-hydroxybenzoate  (cytosol)
   Genes: NP_418464.1

11. 2-Octaprenyl-6-methoxy-benzoquinol methylase, EC 2.1.1.201
   S-Adenosyl-L-methionine + 2-Octaprenyl-6-methoxy-1,4-benzoquinol => H+ + S-Adenosyl-homocysteine + 2-Octaprenyl3-methyl-6-methoxy- 1,4-benzoquinol  (cytosol)
   Genes: YP_026269.1

12. R08774, EC 2.1.1.201
   S-Adenosyl-L-methionine + 2-Polyprenyl-6-methoxy-1,4-benzoquinone => H+ + S-Adenosyl-homocysteine + 2-Polyprenyl-3-methyl-6-methoxy-1,4-benzoquinone  (cytosol)
   Genes: YP_026269.1